One subsystem of AGORA2 Salmonella enterica subsp enterica serovar Agona str 17 H 06, a genome-scale metabolic model of Salmonella enterica subsp enterica serovar Agona str 17 H 06, version 2.01: 206 reactions and 68 genes (part 1 of 2).

reaction | equation | compartment | EC | gene rule | PMID
2-Acyl-1-(1-alkenyl)-sn-glycero-3-phosphate hydrolase | 2-Acyl-1-(1-Alkenyl)-Sn-Glycero-3-Phosphate + H2O <-> 1-Alkenyl-2-acylglycerol + 2 H+ + phosphate | cytosol | - | WP_000830109.1 | -
CDPcholine:1-alkenyl-2-acylglycerol cholinephosphotransferase | 1-Alkenyl-2-acylglycerol + CDPcholine <-> Choline plasmalogen + CMP + H+ | cytosol | - | WP_000040012.1 | -
1-Alkyl-2-acylglycerol: choline phosphotransferase | 1-alkyl 2-acylglycerol + CDPcholine <-> 1-alkyl 2-acylglycerol 3-phosphocholine + CMP + H2O + H+ | cytosol | - | WP_000052221.1 | -
Acetyl-CoA:1-alkyl-sn-glycero-3-phosphate 2-O-acetyltransferase | 1-alkyl-sn-glycerol 3-phosphate(1-) + Acetyl-CoA + H+ <-> 2-Acetyl-1-alkyl-sn-glycero-3-phosphate + CoA | cytosol | - | WP_001263885.1 or SA17_RS20195 | -
14-methyl-hexa-decanoyl-ACP[acyl-carrier-protein] transferase | 14-methyl-hexa-decanoyl-ACP + CoA <-> acyl carrier protein + fa12coa,Anteiso-C17:0 CoA Anteisoheptadecanoyl-CoA | cytosol | 2.3.1.180 | SA17_RS20730 | -
2-methylbutanoyl-CoA[acyl-carrier-protein] transferase | 2-methylbutanoyl-CoA(4-) + acyl carrier protein <-> 2-methylbutanoyl-ACP,2-methylbutyryl-ACP + CoA | cytosol | 2.3.1.180 | SA17_RS20730 | -
12-methyl-tetra-decanoyl-ACP[acyl-carrier-protein] transferase | 12-methyl-tetra-decanoyl-ACP + CoA <-> acyl carrier protein + fa4coa,Anteiso-C15:0 CoA Anteisopentadecanoyl-CoA | cytosol | 2.3.1.180 | SA17_RS20730 | -
2-methylpropionyl-CoA[acyl-carrier-protein] transferase | acyl carrier protein + isobutyryl-CoA(4-) <-> 2-methylpropionyl-ACP,isobutyryl-ACP + CoA | cytosol | 2.3.1.180 | SA17_RS20730 | -
14-methyl-pentadecanoyl-ACP[acyl-carrier-protein] transferase | 14-methyl-pentadecanoyl-ACP + CoA <-> acyl carrier protein + fa6coa,Iso-C16:0 CoA Isohexadecanoyl-CoA | cytosol | 2.3.1.180 | SA17_RS20730 | -
15-methyl-hexa-decanoyl-ACP[acyl-carrier-protein] transferase | 15-methyl-hexa-decanoyl-ACP + CoA <-> acyl carrier protein + fa11coa, Iso-C17:0 CoA Isoheptadecanoyl-CoA | cytosol | 2.3.1.180 | SA17_RS20730 | -
13-methyl-tetra-decanoyl-ACP[acyl-carrier-protein] transferase | 13-methyl-tetra-decanoyl-ACP + CoA <-> acyl carrier protein + fa3coa,Iso-C15:0 CoA Isopentadecanoyl-CoA | cytosol | 2.3.1.180 | SA17_RS20730 | -
12-methyl-tridecanoyl-ACP[acyl-carrier-protein] transferase | 12-methyl-tridecanoyl-ACP + CoA <-> acyl carrier protein + fa1coa,Iso-C14:0 CoA Isotetradecanoyl-CoA | cytosol | 2.3.1.180 | SA17_RS20730 | -
3-methylbutanoyl-CoA[acyl-carrier-protein] transferase | acyl carrier protein + Isovaleryl-CoA <-> 3-methylbutanoyl-ACP,isovaleryl-ACP + CoA | cytosol | 2.3.1.180 | SA17_RS20730 | -
hexadecanoyl-ACP[acyl-carrier-protein] transferase | CoA + Palmitoyl-ACP (n-C16:0ACP) <-> acyl carrier protein + Palmitoyl-CoA (n-C16:0CoA) | cytosol | 2.3.1.180 | SA17_RS20730 | -
stearyl-ACP[acyl-carrier-protein] transferase | CoA + Octadecanoyl-ACP (n-C18:0ACP) <-> acyl carrier protein + Stearoyl-CoA (n-C18:0CoA) | cytosol | 2.3.1.180 | SA17_RS20730 | -
tetradecanoyl-ACP[acyl-carrier-protein] transferase | CoA + Myristoyl-ACP (n-C14:0ACP) <-> acyl carrier protein + Tetradecanoyl-CoA (n-C14:0CoA) | cytosol | 2.3.1.180 | SA17_RS20730 | -
myristoyl-1-acylglycerol-3-phosphate O-acyltransferase | 1-tetradecanoyl-sn-glycerol 3-phosphate + Tetradecanoyl-CoA (n-C14:0CoA) -> CoA + 1,2-ditetradecanoyl-sn-glycerol 3-phosphate | cytosol | 2.3.1.51 | SA17_RS08790 or WP_000965730.1 | -
CDP-diacylglycerol synthetase (n-C14:0) | CTP + H+ + 1,2-ditetradecanoyl-sn-glycerol 3-phosphate -> CDP-1,2-ditetradecanoylglycerol + Diphosphate | cytosol | 2.7.7.41 | SA17_RS26845 or WP_000922422.1 | -
CDP-Diacylglycerol pyrophostatase (n-C14:0) | CDP-1,2-ditetradecanoylglycerol + H2O -> CMP + 2 H+ + 1,2-ditetradecanoyl-sn-glycerol 3-phosphate | cytosol | 3.6.1.26 | SA17_RS23100 or WP_000750756.1 | -
Phosphatidylglycerol synthase (n-C14:0) | CDP-1,2-ditetradecanoylglycerol + Glycerol 3-phosphate -> CMP + H+ + Phosphatidylglycerophosphate (ditetradecanoyl, n-C14:0) | cytosol | 2.7.8.5 | WP_001160192.1 or SA17_RS14665 | -
phosphatidylglycerol phosphate phosphatase (n-C14:0) | H2O + Phosphatidylglycerophosphate (ditetradecanoyl, n-C14:0) -> Phosphatidylglycerol (ditetradecanoyl, n-C14:0) + phosphate | cytosol | 3.1.3.27 | (WP_000154063.1 or SA17_RS18335) or (SA17_RS19000 or WP_000948651.1) | -
myristoyl-cardiolipin synthase | 2 Phosphatidylglycerol (ditetradecanoyl, n-C14:0) <-> cardiolipin (tetratetradecanoyl, n-C14:0) + Glycerol | cytosol | 2.7.8.- | SA17_RS13845 or SA17_RS18855 | -
palmitoyl-cardiolipin synthase | 2 Phosphatidylglycerol (dihexadecanoyl, n-C16:0) <-> cardiolipin (tetrahexadecanoyl, n-C16:0) + Glycerol | cytosol | 2.7.8.- | SA17_RS13845 or SA17_RS18855 | -
stearoyl-cardiolipin synthase | 2 Phosphatidylglycerol (dioctadecanoyl, n-C18:0) <-> cardiolipin (tetraoctadecanoyl, n-C18:0) + Glycerol | cytosol | 2.7.8.- | SA17_RS13845 or SA17_RS18855 | -
anteisopentadecanoyl-cardiolipin synthase | 2 Phosphatidylglycerol (12-methyl-tetradecanoyl, anteiso-C15) <-> cardiolipin (12-methyl-tetradecanoyl, anteiso-C15) + Glycerol | cytosol | 2.7.8.- | SA17_RS18855 or SA17_RS13845 | -
anteisoheptadecanoyl-cardiolipin synthase | 2 Phosphatidylglycerol (14-methyl-hexadecanoyl, anteiso-C17) <-> cardiolipin (14-methyl-hexadecanoyl, anteiso-C17) + Glycerol | cytosol | 2.7.8.- | SA17_RS13845 or SA17_RS18855 | -
isotetradecanoyl-cardiolipin synthase | 2 Phosphatidylglycerol (12-methyltridecanoyl, iso-C14) <-> cardiolipin (12-methyl-tridecanoyl, iso-C14) + Glycerol | cytosol | 2.7.8.- | SA17_RS13845 or SA17_RS18855 | -
isopentadecanoyl-cardiolipin synthase | 2 Phosphatidylglycerol (13-methyltetradecanoyl, iso-C15) <-> cardiolipin (13-methyl-tetradecanoyl, iso-C15) + Glycerol | cytosol | 2.7.8.- | SA17_RS13845 or SA17_RS18855 | -
isohexadecanoyl-cardiolipin synthase | 2 Phosphatidylglycerol (14-methylpentadecanoyl, iso-C16) <-> cardiolipin (14-methyl-pentadecanoyl, iso-C16) + Glycerol | cytosol | 2.7.8.- | SA17_RS13845 or SA17_RS18855 | -
isoheptadecanoyl-cardiolipin synthase | 2 Phosphatidylglycerol (15-methyl-hexadecanoyl, iso-C17) <-> cardiolipin (15-methyl-hexadecanoyl, iso-C17) + Glycerol | cytosol | 2.7.8.- | SA17_RS13845 or SA17_RS18855 | -
Glycerol dehydrogenase | Glycerol + NAD+ -> glycerone + H+ + NADH | cytosol | 1.1.1.6 | (WP_000374043.1 or SA17_RS11710 or SA17_RS23320 or SA17_RS10055 or WP_000258843.1) or (WP_000258843.1 or SA17_RS10055 or SA17_RS23320 or SA17_RS11710 or WP_000374043.1) | -
Glycerol Kinase | ATP + Glycerol -> ADP + Glycerol 3-phosphate + H+ | cytosol | 2.7.1.30 | SA17_RS23205 or WP_000136808.1 | -
glycerol-3-phosphate acyltransferase (C12:0) | Dodecanoyl-ACP (n-C12:0ACP) + Glycerol 3-phosphate -> 1-acyl-sn-glycerol 3-phosphate(2-) + acyl carrier protein | cytosol | 2.3.1.15 | (WP_001272784.1 or SA17_RS15825) or (SA17_RS26430 and SA17_RS20740) | -
1-tetradecanoyl-sn-glycerol 3-phosphate O-acyltransferase (n-C12:0) | 1-acyl-sn-glycerol 3-phosphate(2-) + Dodecanoyl-ACP (n-C12:0ACP) -> acyl carrier protein + 1,2-didodecanoyl-sn-glycerol 3-phosphate | cytosol | 2.3.1.51 | SA17_RS08790 or WP_000965730.1 | -
CDP-diacylglycerol synthetase (n-C12:0) | CTP + H+ + 1,2-didodecanoyl-sn-glycerol 3-phosphate -> CDP-1,2-didodecanoylglycerol + Diphosphate | cytosol | 2.7.7.41 | SA17_RS26845 or WP_000922422.1 | -
CDP-Diacylglycerol pyrophostatase (n-C12:0) | CDP-1,2-didodecanoylglycerol + H2O -> CMP + 2 H+ + 1,2-didodecanoyl-sn-glycerol 3-phosphate | cytosol | 3.6.1.26 | WP_000750756.1 or SA17_RS23100 | -
Phosphatidylglycerol synthase (n-C12:0) | CDP-1,2-didodecanoylglycerol + Glycerol 3-phosphate -> CMP + H+ + Phosphatidylglycerophosphate (didodecanoyl, n-C12:0) | cytosol | 2.7.8.5 | SA17_RS14665 or WP_001160192.1 | -
phosphatidylglycerol phosphate phosphatase (n-C14:0) | H2O + Phosphatidylglycerophosphate (didodecanoyl, n-C12:0) -> Phosphatidylglycerol (didodecanoyl, n-C12:0) + phosphate | cytosol | 3.1.3.27 | (WP_000154063.1 or SA17_RS18335) or (WP_000948651.1 or SA17_RS19000) | -
Phosphatidylserine syntase (n-C12:0) | CDP-1,2-didodecanoylglycerol + L-serine -> CMP + H+ + phosphatidylserine (didodecanoyl, n-C12:0) | cytosol | 2.7.8.8 | SA17_RS24840 | -
Phosphatidylserine decarboxylase (n-C12:0) | H+ + phosphatidylserine (didodecanoyl, n-C12:0) -> CO2 + phosphatidylethanolamine (didodecanoyl, n-C12:0) | cytosol | 4.1.1.65 | SA17_RS10425 | -
Lysophospholipase L1 (2-acylglycerophosphotidate, n-C12:0) | 1-acyl-sn-glycerol 3-phosphate(2-) + H2O -> laurate + Glycerol 3-phosphate + H+ | cytosol | 3.1.1.5 | SA17_RS25645 or WP_000487685.1 | -
glycerol-3-phosphate acyltransferase (C14:0) | Glycerol 3-phosphate + Myristoyl-ACP (n-C14:0ACP) -> 1-tetradecanoyl-sn-glycerol 3-phosphate + acyl carrier protein | cytosol | 2.3.1.15 | (WP_001272784.1 or SA17_RS15825) or (SA17_RS26430 and SA17_RS20740) | -
1-tetradecanoyl-sn-glycerol 3-phosphate O-acyltransferase (n-C14:0) | 1-tetradecanoyl-sn-glycerol 3-phosphate + Myristoyl-ACP (n-C14:0ACP) -> acyl carrier protein + 1,2-ditetradecanoyl-sn-glycerol 3-phosphate | cytosol | 2.3.1.51 | WP_000965730.1 or SA17_RS08790 | -
Lysophospholipase L1 (2-acylglycerophosphotidate, n-C14:0) | 1-tetradecanoyl-sn-glycerol 3-phosphate + H2O -> Glycerol 3-phosphate + H+ + tetradecanoate (n-C14:0) | cytosol | 3.1.1.5 | SA17_RS25645 or WP_000487685.1 | -
glycerol-3-phosphate acyltransferase (C14:1) | Glycerol 3-phosphate + cis-tetradec-7-enoyl-[acyl-carrier protein] (n-C14:1) -> 1-tetradec-7-enoyl-sn-glycerol 3-phosphate + acyl carrier protein | cytosol | 2.3.1.15 | (WP_001272784.1 or SA17_RS15825) or (SA17_RS26430 and SA17_RS20740) | -
1-tetradec-7-enoyl-sn-glycerol 3-phosphate O-acyltransferase (n-C14:1) | 1-tetradec-7-enoyl-sn-glycerol 3-phosphate + cis-tetradec-7-enoyl-[acyl-carrier protein] (n-C14:1) -> acyl carrier protein + 1,2-ditetradec-7-enoyl-sn-glycerol 3-phosphate | cytosol | 2.3.1.51 | WP_000965730.1 or SA17_RS08790 | -
CDP-diacylglycerol synthetase (n-C14:1) | CTP + H+ + 1,2-ditetradec-7-enoyl-sn-glycerol 3-phosphate -> CDP-1,2-ditetradec-7-enoylglycerol + Diphosphate | cytosol | 2.7.7.41 | SA17_RS26845 or WP_000922422.1 | -
CDP-Diacylglycerol pyrophostatase (n-C14:1) | CDP-1,2-ditetradec-7-enoylglycerol + H2O -> CMP + 2 H+ + 1,2-ditetradec-7-enoyl-sn-glycerol 3-phosphate | cytosol | 3.6.1.26 | WP_000750756.1 or SA17_RS23100 | -
Phosphatidylglycerol synthase (n-C14:1) | CDP-1,2-ditetradec-7-enoylglycerol + Glycerol 3-phosphate -> CMP + H+ + Phosphatidylglycerophosphate (ditetradec-7-enoyl, n-C14:1) | cytosol | 2.7.8.5 | WP_001160192.1 or SA17_RS14665 | -
phosphatidylglycerol phosphate phosphatase (n-C14:1) | H2O + Phosphatidylglycerophosphate (ditetradec-7-enoyl, n-C14:1) -> Phosphatidylglycerol (ditetradec-7-enoyl, n-C14:1) + phosphate | cytosol | 3.1.3.27 | (WP_000154063.1 or SA17_RS18335) or (SA17_RS19000 or WP_000948651.1) | -
Phosphatidylserine syntase (n-C14:1) | CDP-1,2-ditetradec-7-enoylglycerol + L-serine -> CMP + H+ + phosphatidylserine (ditetradec-7-enoyl, n-C14:1) | cytosol | 2.7.8.8 | SA17_RS24840 | -
Phosphatidylserine decarboxylase (n-C14:1) | H+ + phosphatidylserine (ditetradec-7-enoyl, n-C14:1) -> CO2 + phosphatidylethanolamine (ditetradec-7-enoyl, n-C14:1) | cytosol | 4.1.1.65 | SA17_RS10425 | -
Lysophospholipase L1 (2-acylglycerophosphotidate, n-C14:1) | 1-tetradec-7-enoyl-sn-glycerol 3-phosphate + H2O -> Glycerol 3-phosphate + H+ + tetradecenoate (n-C14:1) | cytosol | 3.1.1.5 | SA17_RS25645 or WP_000487685.1 | -
glycerol-3-phosphate acyltransferase (C16:0) | Glycerol 3-phosphate + Palmitoyl-ACP (n-C16:0ACP) -> 1-hexadecanoyl-sn-glycerol 3-phosphate + acyl carrier protein | cytosol | 2.3.1.15 | (WP_001272784.1 or SA17_RS15825) or (SA17_RS20740 and SA17_RS26430) | -
palmitoyl-1-acylglycerol-3-phosphate O-acyltransferase | 1-hexadecanoyl-sn-glycerol 3-phosphate + Palmitoyl-CoA (n-C16:0CoA) -> CoA + 1,2-dihexadecanoyl-sn-glycerol 3-phosphate | cytosol | 2.3.1.51 | SA17_RS08790 or WP_000965730.1 | -
CDP-diacylglycerol synthetase (n-C16:0) | CTP + H+ + 1,2-dihexadecanoyl-sn-glycerol 3-phosphate -> CDP-1,2-dihexadecanoylglycerol + Diphosphate | cytosol | 2.7.7.41 | WP_000922422.1 or SA17_RS26845 | -
CDP-Diacylglycerol pyrophostatase (n-C16:0) | CDP-1,2-dihexadecanoylglycerol + H2O -> CMP + 2 H+ + 1,2-dihexadecanoyl-sn-glycerol 3-phosphate | cytosol | 3.6.1.26 | SA17_RS23100 or WP_000750756.1 | -
Phosphatidylglycerol synthase (n-C16:0) | CDP-1,2-dihexadecanoylglycerol + Glycerol 3-phosphate -> CMP + H+ + Phosphatidylglycerophosphate (dihexadecanoyl, n-C16:0) | cytosol | 2.7.8.5 | SA17_RS14665 or WP_001160192.1 | -
phosphatidylglycerol phosphate phosphatase (n-C16:0) | H2O + Phosphatidylglycerophosphate (dihexadecanoyl, n-C16:0) -> Phosphatidylglycerol (dihexadecanoyl, n-C16:0) + phosphate | cytosol | 3.1.3.27 | (SA17_RS18335 or WP_000154063.1) or (WP_000948651.1 or SA17_RS19000) | -
Phosphatidylserine syntase (n-C16:0) | CDP-1,2-dihexadecanoylglycerol + L-serine -> CMP + H+ + phosphatidylserine (dihexadecanoyl, n-C16:0) | cytosol | 2.7.8.8 | SA17_RS24840 | -
Phosphatidylserine decarboxylase (n-C16:0) | H+ + phosphatidylserine (dihexadecanoyl, n-C16:0) -> CO2 + phosphatidylethanolamine (dihexadecanoyl, n-C16:0) | cytosol | 4.1.1.65 | SA17_RS10425 | -
1-hexadecanoyl-sn-glycerol 3-phosphate O-acyltransferase (n-C16:0) | 1-hexadecanoyl-sn-glycerol 3-phosphate + Palmitoyl-ACP (n-C16:0ACP) -> acyl carrier protein + 1,2-dihexadecanoyl-sn-glycerol 3-phosphate | cytosol | 2.3.1.51 | SA17_RS08790 or WP_000965730.1 | -
Lysophospholipase L1 (2-acylglycerophosphotidate, n-C16:0) | 1-hexadecanoyl-sn-glycerol 3-phosphate + H2O -> Glycerol 3-phosphate + H+ + Hexadecanoate (n-C16:0) | cytosol | 3.1.1.5 | SA17_RS25645 or WP_000487685.1 | -
glycerol-3-phosphate acyltransferase (C16:1) | Glycerol 3-phosphate + cis-hexadec-9-enoyl-[acyl-carrier protein] (n-C16:1) -> 1-hexadec-9-enoyl-sn-glycerol 3-phosphate + acyl carrier protein | cytosol | 2.3.1.15 | (WP_001272784.1 or SA17_RS15825) or (SA17_RS20740 and SA17_RS26430) | -
1-hexadec-7-enoyl-sn-glycerol 3-phosphate O-acyltransferase (n-C16:1) | 1-hexadec-9-enoyl-sn-glycerol 3-phosphate + cis-hexadec-9-enoyl-[acyl-carrier protein] (n-C16:1) -> acyl carrier protein + 1,2-dihexadec-9-enoyl-sn-glycerol 3-phosphate | cytosol | 2.3.1.51 | SA17_RS08790 or WP_000965730.1 | -
CDP-diacylglycerol synthetase (n-C16:1) | CTP + H+ + 1,2-dihexadec-9-enoyl-sn-glycerol 3-phosphate -> CDP-1,2-dihexadec-9-enoylglycerol + Diphosphate | cytosol | 2.7.7.41 | SA17_RS26845 or WP_000922422.1 | -
CDP-Diacylglycerol pyrophostatase (n-C16:1) | CDP-1,2-dihexadec-9-enoylglycerol + H2O -> CMP + 2 H+ + 1,2-dihexadec-9-enoyl-sn-glycerol 3-phosphate | cytosol | 3.6.1.26 | WP_000750756.1 or SA17_RS23100 | -
Phosphatidylglycerol synthase (n-C16:1) | CDP-1,2-dihexadec-9-enoylglycerol + Glycerol 3-phosphate -> CMP + H+ + Phosphatidylglycerophosphate (dihexadec-9-enoyl, n-C16:1) | cytosol | 2.7.8.5 | WP_001160192.1 or SA17_RS14665 | -
phosphatidylglycerol phosphate phosphatase (n-C16:1) | H2O + Phosphatidylglycerophosphate (dihexadec-9-enoyl, n-C16:1) -> Phosphatidylglycerol (dihexadec-9-enoyl, n-C16:1) + phosphate | cytosol | 3.1.3.27 | (SA17_RS18335 or WP_000154063.1) or (WP_000948651.1 or SA17_RS19000) | -
Phosphatidylserine syntase (n-C16:1) | CDP-1,2-dihexadec-9-enoylglycerol + L-serine -> CMP + H+ + phosphatidylserine (dihexadec-9-enoyl, n-C16:1) | cytosol | 2.7.8.8 | SA17_RS24840 | -
Phosphatidylserine decarboxylase (n-C16:1) | H+ + phosphatidylserine (dihexadec-9-enoyl, n-C16:1) -> CO2 + phosphatidylethanolamine (dihexadec-9enoyl, n-C16:1) | cytosol | 4.1.1.65 | SA17_RS10425 | -
Lysophospholipase L1 (2-acylglycerophosphotidate, n-C16:1) | 1-hexadec-9-enoyl-sn-glycerol 3-phosphate + H2O -> Glycerol 3-phosphate + H+ + Hexadecenoate (n-C16:1) | cytosol | 3.1.1.5 | WP_000487685.1 or SA17_RS25645 | -
glycerol-3-phosphate acyltransferase (C18:0) | Glycerol 3-phosphate + Octadecanoyl-ACP (n-C18:0ACP) -> 1-octadecanoyl-sn-glycerol 3-phosphate + acyl carrier protein | cytosol | 2.3.1.15 | (SA17_RS15825 or WP_001272784.1) or (SA17_RS20740 and SA17_RS26430) | -
stearoyl-1-acylglycerol-3-phosphate O-acyltransferase | 1-octadecanoyl-sn-glycerol 3-phosphate + Stearoyl-CoA (n-C18:0CoA) -> CoA + 1,2-dioctadecanoyl-sn-glycerol 3-phosphate | cytosol | 2.3.1.51 | WP_000965730.1 or SA17_RS08790 | -
CDP-diacylglycerol synthetase (n-C18:0) | CTP + H+ + 1,2-dioctadecanoyl-sn-glycerol 3-phosphate -> CDP-1,2-dioctadecanoylglycerol + Diphosphate | cytosol | 2.7.7.41 | SA17_RS26845 or WP_000922422.1 | -
CDP-Diacylglycerol pyrophostatase (n-C18:0) | CDP-1,2-dioctadecanoylglycerol + H2O -> CMP + 2 H+ + 1,2-dioctadecanoyl-sn-glycerol 3-phosphate | cytosol | 3.6.1.26 | SA17_RS23100 or WP_000750756.1 | -
Phosphatidylglycerol synthase (n-C18:0) | CDP-1,2-dioctadecanoylglycerol + Glycerol 3-phosphate -> CMP + H+ + Phosphatidylglycerophosphate (dioctadecanoyl, n-C18:0) | cytosol | 2.7.8.5 | SA17_RS14665 or WP_001160192.1 | -
phosphatidylglycerol phosphate phosphatase (n-C18:0) | H2O + Phosphatidylglycerophosphate (dioctadecanoyl, n-C18:0) -> Phosphatidylglycerol (dioctadecanoyl, n-C18:0) + phosphate | cytosol | 3.1.3.27 | (WP_000154063.1 or SA17_RS18335) or (SA17_RS19000 or WP_000948651.1) | -
Phosphatidylserine syntase (n-C18:0) | CDP-1,2-dioctadecanoylglycerol + L-serine -> CMP + H+ + phosphatidylserine (dioctadecanoyl, n-C18:0) | cytosol | 2.7.8.8 | SA17_RS24840 | -
Phosphatidylserine decarboxylase (n-C18:0) | H+ + phosphatidylserine (dioctadecanoyl, n-C18:0) -> CO2 + phosphatidylethanolamine (dioctadecanoyl, n-C18:0) | cytosol | 4.1.1.65 | SA17_RS10425 | -
1-octadecanoyl-sn-glycerol 3-phosphate O-acyltransferase (n-C18:0) | 1-octadecanoyl-sn-glycerol 3-phosphate + Octadecanoyl-ACP (n-C18:0ACP) -> acyl carrier protein + 1,2-dioctadecanoyl-sn-glycerol 3-phosphate | cytosol | 2.3.1.51 | WP_000965730.1 or SA17_RS08790 | -
Lysophospholipase L1 (2-acylglycerophosphotidate, n-C18:0) | 1-octadecanoyl-sn-glycerol 3-phosphate + H2O -> Glycerol 3-phosphate + H+ + octadecanoate (n-C18:0) | cytosol | 3.1.1.5 | WP_000487685.1 or SA17_RS25645 | -
glycerol-3-phosphate acyltransferase (C18:1) | Glycerol 3-phosphate + cis-octadec-11-enoyl-[acyl-carrier protein] (n-C18:1) -> 1-octadec-11-enoyl-sn-glycerol 3-phosphate + acyl carrier protein | cytosol | 2.3.1.15 | (WP_001272784.1 or SA17_RS15825) or (SA17_RS20740 and SA17_RS26430) | -
1-octadec-7-enoyl-sn-glycerol 3-phosphate O-acyltransferase (n-C18:1) | 1-octadec-11-enoyl-sn-glycerol 3-phosphate + cis-octadec-11-enoyl-[acyl-carrier protein] (n-C18:1) -> acyl carrier protein + 1,2-dioctadec-11-enoyl-sn-glycerol 3-phosphate | cytosol | 2.3.1.51 | SA17_RS08790 or WP_000965730.1 | -
CDP-diacylglycerol synthetase (n-C18:1) | CTP + H+ + 1,2-dioctadec-11-enoyl-sn-glycerol 3-phosphate -> CDP-1,2-dioctadec-11-enoylglycerol + Diphosphate | cytosol | 2.7.7.41 | SA17_RS26845 or WP_000922422.1 | -
CDP-Diacylglycerol pyrophostatase (n-C18:1) | CDP-1,2-dioctadec-11-enoylglycerol + H2O -> CMP + 2 H+ + 1,2-dioctadec-11-enoyl-sn-glycerol 3-phosphate | cytosol | 3.6.1.26 | SA17_RS23100 or WP_000750756.1 | -
Phosphatidylglycerol synthase (n-C18:1) | CDP-1,2-dioctadec-11-enoylglycerol + Glycerol 3-phosphate -> CMP + H+ + Phosphatidylglycerophosphate (dioctadec-11-enoyl, n-C18:1) | cytosol | 2.7.8.5 | WP_001160192.1 or SA17_RS14665 | -
phosphatidylglycerol phosphate phosphatase (n-C18:1) | H2O + Phosphatidylglycerophosphate (dioctadec-11-enoyl, n-C18:1) -> Phosphatidylglycerol (dioctadec-11-enoyl, n-C18:1) + phosphate | cytosol | 3.1.3.27 | (WP_000154063.1 or SA17_RS18335) or (WP_000948651.1 or SA17_RS19000) | -
Phosphatidylserine syntase (n-C18:1) | CDP-1,2-dioctadec-11-enoylglycerol + L-serine -> CMP + H+ + phosphatidylserine (dioctadec-11-enoyl, n-C18:1) | cytosol | 2.7.8.8 | SA17_RS24840 | -
Phosphatidylserine decarboxylase (n-C18:1) | H+ + phosphatidylserine (dioctadec-11-enoyl, n-C18:1) -> CO2 + phosphatidylethanolamine (dioctadec-11-enoyl, n-C18:1) | cytosol | 4.1.1.65 | SA17_RS10425 | -
Lysophospholipase L1 (2-acylglycerophosphotidate, n-C18:1) | 1-octadec-11-enoyl-sn-glycerol 3-phosphate + H2O -> Glycerol 3-phosphate + H+ + octadecenoate (n-C18:1) | cytosol | 3.1.1.5 | WP_000487685.1 or SA17_RS25645 | -
anteisopentadecanoyl-glycerol-3-phosphate O-acyltransferase | fa4coa,Anteiso-C15:0 CoA Anteisopentadecanoyl-CoA + Glycerol 3-phosphate + H+ -> 1-anteisopentadecanoyl-sn-glycerol 3-phosphate (12-methyl-tetradecanoyl, anteiso-C15) + CoA | cytosol | 2.3.1.15 | (WP_001272784.1 or SA17_RS15825) or (SA17_RS26430 and SA17_RS20740) | -
anteisopentadecanoyl-1-acylglycerol-3-phosphate O-acyltransferase | 1-anteisopentadecanoyl-sn-glycerol 3-phosphate (12-methyl-tetradecanoyl, anteiso-C15) + fa4coa,Anteiso-C15:0 CoA Anteisopentadecanoyl-CoA -> CoA + H+ + 1,2-dianteisopentadecanoyl-sn-glycerol 3-phosphate (12-methyl-tetradecanoyl, anteiso-C15) | cytosol | 2.3.1.51 | SA17_RS08790 or WP_000965730.1 | -
anteisopentadecanoyl-phosphatidate cytidylyltransferase | CTP + H+ + 1,2-dianteisopentadecanoyl-sn-glycerol 3-phosphate (12-methyl-tetradecanoyl, anteiso-C15) -> CDP-1,2-dianteisopentadecanoylglycerol (12-methyl-tetradecanoyl, anteiso-C15) + Diphosphate | cytosol | 2.7.7.41 | WP_000922422.1 or SA17_RS26845 | -
anteisopentadecanoyl-CDPdiacylglycerolsn-glycerol-3-phosphate 3-phosphatidyltransferase | CDP-1,2-dianteisopentadecanoylglycerol (12-methyl-tetradecanoyl, anteiso-C15) + Glycerol 3-phosphate -> CMP + H+ + Phosphatidylglycerophosphate (12-methyl-tetradecanoyl, anteiso-C15) | cytosol | 2.7.8.5 | WP_001160192.1 or SA17_RS14665 | -
anteisopentadecanoyl-Phosphatidylglycerophosphate phosphohydrolase | H2O + Phosphatidylglycerophosphate (12-methyl-tetradecanoyl, anteiso-C15) -> Phosphatidylglycerol (12-methyl-tetradecanoyl, anteiso-C15) + phosphate | cytosol | 3.1.3.27 | (SA17_RS18335 or WP_000154063.1) or (SA17_RS19000 or WP_000948651.1) | -
anteisopentadecanoyl-CDPdiacylglycerol-serine O-phosphatidyltransferase | CDP-1,2-dianteisopentadecanoylglycerol (12-methyl-tetradecanoyl, anteiso-C15) + L-serine -> CMP + H+ + Phosphatidylserine (12-methyl-tetradecanoyl, anteiso-C15) | cytosol | 2.7.8.8 | SA17_RS24840 | -
anteisopentadecanoyl-phosphatidylserine decarboxylase | H+ + Phosphatidylserine (12-methyl-tetradecanoyl, anteiso-C15) -> CO2 + Phosphatidylethanolamine (12-methyl-tetradecanoyl, anteiso-C15) | cytosol | 4.1.1.65 | SA17_RS10425 | -
anteisoheptadecanoyl-glycerol-3-phosphate O-acyltransferase | fa12coa,Anteiso-C17:0 CoA Anteisoheptadecanoyl-CoA + Glycerol 3-phosphate -> 1-anteisoheptadecanoyl-sn-glycerol 3-phosphate (14-methyl-hexadecanoyl, anteiso-C17) + CoA | cytosol | 2.3.1.15 | (WP_001272784.1 or SA17_RS15825) or (SA17_RS20740 and SA17_RS26430) | -
anteisoheptadecanoyl-1-acylglycerol-3-phosphate O-acyltransferase | 1-anteisoheptadecanoyl-sn-glycerol 3-phosphate (14-methyl-hexadecanoyl, anteiso-C17) + fa12coa,Anteiso-C17:0 CoA Anteisoheptadecanoyl-CoA -> CoA + 1,2-dianteisoheptadecanoyl-sn-glycerol 3-phosphate (14-methyl-hexadecanoyl, anteiso-C17) | cytosol | 2.3.1.51 | SA17_RS08790 or WP_000965730.1 | -
anteisoheptadecanoyl-phosphatidate cytidylyltransferase | CTP + H+ + 1,2-dianteisoheptadecanoyl-sn-glycerol 3-phosphate (14-methyl-hexadecanoyl, anteiso-C17) -> CDP-1,2-dianteisoheptadecanoylglycerol (14-methyl-hexadecanoyl, anteiso-C17) + Diphosphate | cytosol | 2.7.7.41 | WP_000922422.1 or SA17_RS26845 | -
anteisoheptadecanoyl-CDPdiacylglycerolsn-glycerol-3-phosphate 3-phosphatidyltransferase | CDP-1,2-dianteisoheptadecanoylglycerol (14-methyl-hexadecanoyl, anteiso-C17) + Glycerol 3-phosphate -> CMP + H+ + Phosphatidylglycerophosphate (14-methyl-hexadecanoyl, anteiso-C17) | cytosol | 2.7.8.5 | SA17_RS14665 or WP_001160192.1 | -
anteisoheptadecanoyl-Phosphatidylglycerophosphate phosphohydrolase | H2O + Phosphatidylglycerophosphate (14-methyl-hexadecanoyl, anteiso-C17) -> Phosphatidylglycerol (14-methyl-hexadecanoyl, anteiso-C17) + phosphate | cytosol | 3.1.3.27 | (WP_000154063.1 or SA17_RS18335) or (WP_000948651.1 or SA17_RS19000) | -
anteisoheptadecanoyl-CDPdiacylglycerol-serine O-phosphatidyltransferase | CDP-1,2-dianteisoheptadecanoylglycerol (14-methyl-hexadecanoyl, anteiso-C17) + L-serine -> CMP + H+ + Phosphatidylserine (14-methyl-hexadecanoyl, anteiso-C17) | cytosol | 2.7.8.8 | SA17_RS24840 | -

Subsystem: Glycerophospholipid metabolism